Biosynthesis of amino acids - Listeria monocytogenes SLCC5850 (serotype 1/2a)
KEGG pathway lmoc01230
Organism: Listeria monocytogenes SLCC5850 (serotype 1/2a) (Prokaryotes > Bacteria > Bacilli > Listeria)
Projected from a reference pathway through KEGG orthologs, so not all of it need apply to this organism.
Class: Pathway map

[Valine/isoleucine biosynthesis, pyruvate => valine / 2-oxobutanoate => isoleucine (module M00019, complete in this genome)]
(1) Pyruvate => (S)-2-Acetolactate. (S)-2-Acetolactate + CO2 <=> 2 Pyruvate (R00226, EC 2.2.1.6). Catalysed by acetolactate synthase I/II/III large subunit: ilvB (LMOSLCC5850_2046), alsS (LMOSLCC5850_2068); acetolactate synthase I/III small subunit: ilvN (LMOSLCC5850_2047).
(2) (S)-2-Acetolactate <=> 3-Hydroxy-3-methyl-2-oxobutanoic acid (R05071, EC 1.1.1.86). Catalysed by ketol-acid reductoisomerase: ilvC (LMOSLCC5850_2048).
(3) 3-Hydroxy-3-methyl-2-oxobutanoic acid => (R)-2,3-Dihydroxy-3-methylbutanoate. (R)-2,3-Dihydroxy-3-methylbutanoate + NADP+ <=> 3-Hydroxy-3-methyl-2-oxobutanoic acid + NADPH + H+ (R04440, EC 1.1.1.86). Catalysed by ketol-acid reductoisomerase: ilvC.
* Alternative to steps 2-3: (S)-2-Acetolactate => (R)-2,3-Dihydroxy-3-methylbutanoate. (R)-2,3-Dihydroxy-3-methylbutanoate + NADP+ <=> (S)-2-Acetolactate + NADPH + H+ (R04439, EC 1.1.1.86). Catalysed by ketol-acid reductoisomerase: ilvC.
(4) (R)-2,3-Dihydroxy-3-methylbutanoate => 3-Methyl-2-oxobutanoic acid. (R)-2,3-Dihydroxy-3-methylbutanoate <=> 3-Methyl-2-oxobutanoic acid + H2O (R04441, EC 4.2.1.9). Catalysed by dihydroxy-acid dehydratase: ilvD (LMOSLCC5850_2045).
(5) 3-Methyl-2-oxobutanoic acid <=> L-Valine. L-Valine + 2-Oxoglutarate <=> 3-Methyl-2-oxobutanoic acid + L-Glutamate (R01214, EC 2.6.1.42). Catalysed by branched-chain amino acid aminotransferase: ilvE (LMOSLCC5850_0984).
(6) New starting compound: 2-Oxobutanoate => (S)-2-Aceto-2-hydroxybutanoate. Pyruvate + 2-Oxobutanoate <=> (S)-2-Aceto-2-hydroxybutanoate + CO2 (R08648, EC 2.2.1.6). Catalysed by acetolactate synthase I/II/III large subunit: ilvB, alsS; acetolactate synthase I/III small subunit: ilvN.
(7) (S)-2-Aceto-2-hydroxybutanoate <=> (R)-3-Hydroxy-3-methyl-2-oxopentanoate (R05069, EC 1.1.1.86). Catalysed by ketol-acid reductoisomerase: ilvC.
(8) (R)-3-Hydroxy-3-methyl-2-oxopentanoate => (R)-2,3-Dihydroxy-3-methylpentanoate. (R)-2,3-Dihydroxy-3-methylpentanoate + NADP+ <=> (R)-3-Hydroxy-3-methyl-2-oxopentanoate + NADPH + H+ (R05068, EC 1.1.1.86). Catalysed by ketol-acid reductoisomerase: ilvC.
(9) (R)-2,3-Dihydroxy-3-methylpentanoate => (S)-3-Methyl-2-oxopentanoic acid. (R)-2,3-Dihydroxy-3-methylpentanoate <=> (S)-3-Methyl-2-oxopentanoic acid + H2O (R05070, EC 4.2.1.9). Catalysed by dihydroxy-acid dehydratase: ilvD.
(10) (S)-3-Methyl-2-oxopentanoic acid <=> L-Isoleucine. L-Isoleucine + 2-Oxoglutarate <=> (S)-3-Methyl-2-oxopentanoic acid + L-Glutamate (R02199, EC 2.6.1.42). Catalysed by branched-chain amino acid aminotransferase: ilvE.

[Lysine biosynthesis, acetyl-DAP pathway, aspartate => lysine (module M00525, complete in this genome)]
(1) L-Aspartate => 4-Phospho-L-aspartate. ATP + L-Aspartate <=> ADP + 4-Phospho-L-aspartate (R00480, EC 2.7.2.4). Catalysed by aspartate kinase: LMOSLCC5850_1225, dapG (LMOSLCC5850_1495), LMOSLCC5850_2379.
(2) 4-Phospho-L-aspartate => L-Aspartate 4-semialdehyde. L-Aspartate 4-semialdehyde + Orthophosphate + NADP+ <=> 4-Phospho-L-aspartate + NADPH + H+ (R02291, EC 1.2.1.11). Catalysed by aspartate-semialdehyde dehydrogenase: asd (LMOSLCC5850_1496).
(3) L-Aspartate 4-semialdehyde => (2S,4S)-4-Hydroxy-2,3,4,5-tetrahydrodipicolinate. L-Aspartate 4-semialdehyde + Pyruvate <=> (2S,4S)-4-Hydroxy-2,3,4,5-tetrahydrodipicolinate + H2O (R10147, EC 4.3.3.7). Catalysed by 4-hydroxy-tetrahydrodipicolinate synthase: dapA (LMOSLCC5850_1494).
(4) (2S,4S)-4-Hydroxy-2,3,4,5-tetrahydrodipicolinate => 2,3,4,5-Tetrahydrodipicolinate. 2,3,4,5-Tetrahydrodipicolinate + NAD+ + H2O <=> (2S,4S)-4-Hydroxy-2,3,4,5-tetrahydrodipicolinate + NADH + H+ (R04198, EC 1.17.1.8). Catalysed by 4-hydroxy-tetrahydrodipicolinate reductase: dapB (LMOSLCC5850_1969). Alternatively: 2,3,4,5-Tetrahydrodipicolinate + NADP+ + H2O <=> (2S,4S)-4-Hydroxy-2,3,4,5-tetrahydrodipicolinate + NADPH + H+ (R04199, EC 1.17.1.8). Catalysed by 4-hydroxy-tetrahydrodipicolinate reductase: dapB.
(5) 2,3,4,5-Tetrahydrodipicolinate => N-Acetyl-L-2-amino-6-oxopimelate. 2,3,4,5-Tetrahydrodipicolinate + Acetyl-CoA + H2O <=> N-Acetyl-L-2-amino-6-oxopimelate + CoA (R04364, EC 2.3.1.89). Catalysed by tetrahydrodipicolinate N-acetyltransferase: LMOSLCC5850_1017.
(6) N-Acetyl-L-2-amino-6-oxopimelate => N6-Acetyl-LL-2,6-diaminoheptanedioate. N6-Acetyl-LL-2,6-diaminoheptanedioate + 2-Oxoglutarate <=> N-Acetyl-L-2-amino-6-oxopimelate + L-Glutamate (R04467, EC 2.6.1.-). Catalysed by aminotransferase: LMOSLCC5850_1012.
(7) N6-Acetyl-LL-2,6-diaminoheptanedioate => LL-2,6-Diaminoheptanedioate. N6-Acetyl-LL-2,6-diaminoheptanedioate + H2O <=> Acetate + LL-2,6-Diaminoheptanedioate (R02733, EC 3.5.1.47). Catalysed by N-acetyldiaminopimelate deacetylase: LMOSLCC5850_1018.
(8) LL-2,6-Diaminoheptanedioate <=> meso-2,6-Diaminoheptanedioate (R02735, EC 5.1.1.7). Catalysed by diaminopimelate epimerase: dapF (LMOSLCC5850_2080).
(9) meso-2,6-Diaminoheptanedioate => L-Lysine. meso-2,6-Diaminoheptanedioate <=> L-Lysine + CO2 (R00451, EC 4.1.1.20). Catalysed by diaminopimelate decarboxylase: lysA (LMOSLCC5850_2013).

[Methionine biosynthesis, aspartate => homoserine => methionine (module M00017, complete in this genome)]
(1) L-Aspartate => 4-Phospho-L-aspartate. Reaction R00480 (LMOSLCC5850_1225, dapG, LMOSLCC5850_2379), as in step 1 of module M00525.
(2) 4-Phospho-L-aspartate => L-Aspartate 4-semialdehyde. Reaction R02291 (asd), as in step 2 of module M00525.
(3) L-Aspartate 4-semialdehyde => L-Homoserine. L-Homoserine + NAD+ <=> L-Aspartate 4-semialdehyde + NADH + H+ (R01773, EC 1.1.1.3). Catalysed by homoserine dehydrogenase: hom (LMOSLCC5850_2551). Alternatively: L-Homoserine + NADP+ <=> L-Aspartate 4-semialdehyde + NADPH + H+ (R01775, EC 1.1.1.3). Catalysed by homoserine dehydrogenase: hom.
(4) L-Homoserine => O-Succinyl-L-homoserine. Succinyl-CoA + L-Homoserine <=> CoA + O-Succinyl-L-homoserine (R01777, EC 2.3.1.46). Catalysed by homoserine O-acetyltransferase/O-succinyltransferase: metX (LMOSLCC5850_0587).
(5) O-Succinyl-L-homoserine => L-Cystathionine. O-Succinyl-L-homoserine + L-Cysteine <=> L-Cystathionine + Succinate (R03260, EC 2.5.1.48). Catalysed by cystathionine gamma-synthase: metC-2 (LMOSLCC5850_1743).
(6) From the product of step 3: L-Homoserine => O-Phospho-L-homoserine. ATP + L-Homoserine <=> ADP + O-Phospho-L-homoserine (R01771, EC 2.7.1.39). Catalysed by homoserine kinase: thrB (LMOSLCC5850_2549).
(7) O-Phospho-L-homoserine => L-Cystathionine. Reaction R13363. No gene is listed for this step.
(8) L-Cystathionine => L-Homocysteine. L-Cystathionine + H2O <=> L-Homocysteine + Ammonia + Pyruvate (R01286, EC 4.4.1.13). Catalysed by cysteine-S-conjugate beta-lyase: metC-1 (LMOSLCC5850_1742); cysteine-S-conjugate beta-lyase: LMOSLCC5850_2375.
(9) L-Homocysteine => L-Methionine. 5-Methyltetrahydrofolate + L-Homocysteine <=> Tetrahydrofolate + L-Methionine (R00946, EC 2.1.1.13). Catalysed by methionine synthase / methylenetetrahydrofolate reductase (NADH): LMOSLCC5850_1741. Alternatively: 5-Methyltetrahydropteroyltri-L-glutamate + L-Homocysteine <=> Tetrahydropteroyltri-L-glutamate + L-Methionine (R04405, EC 2.1.1.14). Catalysed by 5-methyltetrahydropteroyltriglutamate--homocysteine methyltransferase: metE (LMOSLCC5850_1744).

[Histidine biosynthesis, PRPP => histidine (module M00026, complete in this genome)]
(1) 5-Phospho-alpha-D-ribose 1-diphosphate => 1-(5-Phospho-D-ribosyl)-ATP. 1-(5-Phospho-D-ribosyl)-ATP + Diphosphate <=> ATP + 5-Phospho-alpha-D-ribose 1-diphosphate (R01071, EC 2.4.2.17). Catalysed by ATP phosphoribosyltransferase: hisG (LMOSLCC5850_0561); ATP phosphoribosyltransferase regulatory subunit: hisZ (LMOSLCC5850_0562).
(2) 1-(5-Phospho-D-ribosyl)-ATP => Phosphoribosyl-AMP. 1-(5-Phospho-D-ribosyl)-ATP + H2O <=> Phosphoribosyl-AMP + Diphosphate (R04035, EC 3.6.1.31). Catalysed by phosphoribosyl-ATP pyrophosphohydrolase: hisE (LMOSLCC5850_0554).
(3) Phosphoribosyl-AMP => 5-(5-Phospho-D-ribosylaminoformimino)-1-(5-phosphoribosyl)-imidazole-4-carboxamide. Phosphoribosyl-AMP + H2O <=> 5-(5-Phospho-D-ribosylaminoformimino)-1-(5-phosphoribosyl)-imidazole-4-carboxamide (R04037, EC 3.5.4.19). Catalysed by phosphoribosyl-AMP cyclohydrolase: hisI (LMOSLCC5850_0555).
(4) 5-(5-Phospho-D-ribosylaminoformimino)-1-(5-phosphoribosyl)-imidazole-4-carboxamide <=> N-(5'-Phospho-D-1'-ribulosylformimino)-5-amino-1-(5''-phospho-D-ribosyl)-4-imidazolecarboxamide (R04640, EC 5.3.1.16). Catalysed by phosphoribosylformimino-5-aminoimidazole carboxamide ribotide isomerase: hisA (LMOSLCC5850_0557).
(5) N-(5'-Phospho-D-1'-ribulosylformimino)-5-amino-1-(5''-phospho-D-ribosyl)-4-imidazolecarboxamide => D-erythro-1-(Imidazol-4-yl)glycerol 3-phosphate. N-(5'-Phospho-D-1'-ribulosylformimino)-5-amino-1-(5''-phospho-D-ribosyl)-4-imidazolecarboxamide + L-Glutamine <=> D-erythro-1-(Imidazol-4-yl)glycerol 3-phosphate + 1-(5'-Phosphoribosyl)-5-amino-4-imidazolecarboxamide + L-Glutamate (R04558, EC 4.3.2.10). Catalysed by imidazole glycerol-phosphate synthase subunit HisF: hisF (LMOSLCC5850_0556); imidazole glycerol-phosphate synthase subunit HisH: hisH (LMOSLCC5850_0558).
(6) D-erythro-1-(Imidazol-4-yl)glycerol 3-phosphate => 3-(Imidazol-4-yl)-2-oxopropyl phosphate. D-erythro-1-(Imidazol-4-yl)glycerol 3-phosphate <=> 3-(Imidazol-4-yl)-2-oxopropyl phosphate + H2O (R03457, EC 4.2.1.19). Catalysed by imidazoleglycerol-phosphate dehydratase: hisB (LMOSLCC5850_0559).
(7) 3-(Imidazol-4-yl)-2-oxopropyl phosphate => L-Histidinol phosphate. L-Histidinol phosphate + 2-Oxoglutarate <=> 3-(Imidazol-4-yl)-2-oxopropyl phosphate + L-Glutamate (R03243, EC 2.6.1.9). Catalysed by histidinol-phosphate aminotransferase: hisC (LMOSLCC5850_1987).
(8) L-Histidinol phosphate => L-Histidinol. L-Histidinol phosphate + H2O <=> L-Histidinol + Orthophosphate (R03013, EC 3.1.3.15). Catalysed by histidinol-phosphatase (PHP family): hisJ (LMOSLCC5850_0563).
(9) L-Histidinol => L-Histidinal. L-Histidinol + NAD+ <=> L-Histidinal + NADH + H+ (R03012, EC 1.1.1.23). Catalysed by histidinol dehydrogenase: hisD (LMOSLCC5850_0560).
(10) L-Histidinal => L-Histidine. L-Histidinal + H2O + NAD+ <=> L-Histidine + NADH + H+ (R01163, EC 1.1.1.23). Catalysed by histidinol dehydrogenase: hisD.

[Shikimate pathway, phosphoenolpyruvate + erythrose-4P => chorismate (module M00022, complete in this genome)]
(1) Phosphoenolpyruvate + D-Erythrose 4-phosphate => 2-Dehydro-3-deoxy-D-arabino-heptonate 7-phosphate. Phosphoenolpyruvate + D-Erythrose 4-phosphate + H2O <=> 2-Dehydro-3-deoxy-D-arabino-heptonate 7-phosphate + Orthophosphate (R01826, EC 2.5.1.54). Catalysed by 3-deoxy-7-phosphoheptulonate synthase / chorismate mutase: LMOSLCC5850_1665.
(2) 2-Dehydro-3-deoxy-D-arabino-heptonate 7-phosphate => 3-Dehydroquinate. 2-Dehydro-3-deoxy-D-arabino-heptonate 7-phosphate <=> 3-Dehydroquinate + Orthophosphate (R03083, EC 4.2.3.4). Catalysed by 3-dehydroquinate synthase: aroB (LMOSLCC5850_1989).
(3) 3-Dehydroquinate => 3-Dehydroshikimate. 3-Dehydroquinate <=> 3-Dehydroshikimate + H2O (R03084, EC 4.2.1.10). Catalysed by 3-dehydroquinate dehydratase I: aroD (LMOSLCC5850_0484).
(4) 3-Dehydroshikimate => Shikimate. Shikimate + NADP+ <=> 3-Dehydroshikimate + NADPH + H+ (R02413, EC 1.1.1.25). Catalysed by shikimate dehydrogenase: aroE-2 (LMOSLCC5850_1552).
(5) Shikimate => Shikimate 3-phosphate. ATP + Shikimate <=> ADP + Shikimate 3-phosphate (R02412, EC 2.7.1.71). Catalysed by shikimate kinase: aroK (LMOSLCC5850_1811).
(6) Shikimate 3-phosphate => 5-O-(1-Carboxyvinyl)-3-phosphoshikimate. Phosphoenolpyruvate + Shikimate 3-phosphate <=> Orthophosphate + 5-O-(1-Carboxyvinyl)-3-phosphoshikimate (R03460, EC 2.5.1.19). Catalysed by 3-phosphoshikimate 1-carboxyvinyltransferase: aroA (LMOSLCC5850_1985).
(7) 5-O-(1-Carboxyvinyl)-3-phosphoshikimate => Chorismate. 5-O-(1-Carboxyvinyl)-3-phosphoshikimate <=> Chorismate + Orthophosphate (R01714, EC 4.2.3.5). Catalysed by chorismate synthase: aroC (LMOSLCC5850_1990).

[Tryptophan biosynthesis, chorismate => tryptophan (module M00023, complete in this genome)]
(1) Chorismate => Anthranilate. Chorismate + Ammonia <=> Anthranilate + Pyruvate + H2O (R00985, EC 4.1.3.27). Catalysed by anthranilate synthase component I: trpE (LMOSLCC5850_1698); anthranilate synthase component II: trpG (LMOSLCC5850_1697), pabA (LMOSLCC5850_2762). Alternatively: Chorismate + L-Glutamine <=> Anthranilate + Pyruvate + L-Glutamate (R00986, EC 4.1.3.27). Catalysed by anthranilate synthase component I: trpE; anthranilate synthase component II: trpG, pabA.
(2) Anthranilate => N-(5-Phospho-D-ribosyl)anthranilate. N-(5-Phospho-D-ribosyl)anthranilate + Diphosphate <=> Anthranilate + 5-Phospho-alpha-D-ribose 1-diphosphate (R01073, EC 2.4.2.18). Catalysed by anthranilate phosphoribosyltransferase: trpD (LMOSLCC5850_1696).
(3) N-(5-Phospho-D-ribosyl)anthranilate <=> 1-(2-Carboxyphenylamino)-1-deoxy-D-ribulose 5-phosphate (R03509, EC 5.3.1.24). Catalysed by phosphoribosylanthranilate isomerase: trpF (LMOSLCC5850_1694).
(4) 1-(2-Carboxyphenylamino)-1-deoxy-D-ribulose 5-phosphate => Indoleglycerol phosphate. 1-(2-Carboxyphenylamino)-1-deoxy-D-ribulose 5-phosphate <=> Indoleglycerol phosphate + CO2 + H2O (R03508, EC 4.1.1.48). Catalysed by indole-3-glycerol phosphate synthase: trpC (LMOSLCC5850_1695).
(5) Indoleglycerol phosphate => L-Tryptophan. L-Serine + Indoleglycerol phosphate <=> L-Tryptophan + D-Glyceraldehyde 3-phosphate + H2O (R02722, EC 4.2.1.20). Catalysed by tryptophan synthase alpha chain: trpA (LMOSLCC5850_1692); tryptophan synthase beta chain: trpB (LMOSLCC5850_1693).

[Glycolysis, core module involving three-carbon compounds (module M00002, complete in this genome)]
(1) Glycerone phosphate <=> D-Glyceraldehyde 3-phosphate. D-Glyceraldehyde 3-phosphate <=> Glycerone phosphate (R01015, EC 5.3.1.1). Catalysed by triosephosphate isomerase (TIM): tpiA-1 (LMOSLCC5850_0348), tpi (LMOSLCC5850_2459).
(2) D-Glyceraldehyde 3-phosphate <=> 3-Phospho-D-glyceroyl phosphate. D-Glyceraldehyde 3-phosphate + Orthophosphate + NAD+ <=> 3-Phospho-D-glyceroyl phosphate + NADH + H+ (R01061, EC 1.2.1.12). Catalysed by glyceraldehyde 3-phosphate dehydrogenase (phosphorylating): gap (LMOSLCC5850_2461).
(3) 3-Phospho-D-glyceroyl phosphate <=> 3-Phospho-D-glycerate. ATP + 3-Phospho-D-glycerate <=> ADP + 3-Phospho-D-glyceroyl phosphate (R01512, EC 2.7.2.3). Catalysed by phosphoglycerate kinase: pgk (LMOSLCC5850_2460).
(4) 3-Phospho-D-glycerate <=> 2-Phospho-D-glycerate. 2-Phospho-D-glycerate <=> 3-Phospho-D-glycerate (R01518, EC 5.4.2.11, 5.4.2.12). Catalysed by 2,3-bisphosphoglycerate-dependent phosphoglycerate mutase: gpm (LMOSLCC5850_2273); 2,3-bisphosphoglycerate-independent phosphoglycerate mutase: pgm (LMOSLCC5850_2458).
(5) 2-Phospho-D-glycerate <=> Phosphoenolpyruvate. 2-Phospho-D-glycerate <=> Phosphoenolpyruvate + H2O (R00658, EC 4.2.1.11). Catalysed by enolase 1/2/3: eno (LMOSLCC5850_2457).
(6) Phosphoenolpyruvate => Pyruvate. ATP + Pyruvate <=> ADP + Phosphoenolpyruvate (R00200, EC 2.7.1.40). Catalysed by pyruvate kinase: pyk (LMOSLCC5850_1634).

[Ornithine biosynthesis, glutamate => ornithine (module M00028, complete in this genome)]
(1) L-Glutamate => N-Acetyl-L-glutamate. Acetyl-CoA + L-Glutamate <=> CoA + N-Acetyl-L-glutamate (R00259, EC 2.3.1.1). Catalysed by glutamate N-acetyltransferase / amino-acid N-acetyltransferase: argJ (LMOSLCC5850_1655).
(2) N-Acetyl-L-glutamate => N-Acetyl-L-glutamate 5-phosphate. ATP + N-Acetyl-L-glutamate <=> ADP + N-Acetyl-L-glutamate 5-phosphate (R02649, EC 2.7.2.8). Catalysed by acetylglutamate kinase: argB (LMOSLCC5850_1654).
(3) N-Acetyl-L-glutamate 5-phosphate => N-Acetyl-L-glutamate 5-semialdehyde. N-Acetyl-L-glutamate 5-semialdehyde + Orthophosphate + NADP+ <=> N-Acetyl-L-glutamate 5-phosphate + NADPH + H+ (R03443, EC 1.2.1.38). Catalysed by N-acetyl-gamma-glutamyl-phosphate reductase: argC (LMOSLCC5850_1656).
(4) N-Acetyl-L-glutamate 5-semialdehyde => N-Acetylornithine. N-Acetylornithine + 2-Oxoglutarate <=> N-Acetyl-L-glutamate 5-semialdehyde + L-Glutamate (R02283, EC 2.6.1.11). Catalysed by acetylornithine/N-succinyldiaminopimelate aminotransferase: argD (LMOSLCC5850_1653).
(5) N-Acetylornithine => L-Ornithine. N-Acetylornithine + L-Glutamate <=> L-Ornithine + N-Acetyl-L-glutamate (R02282, EC 2.3.1.35). Catalysed by glutamate N-acetyltransferase / amino-acid N-acetyltransferase: argJ.

[Pentose phosphate pathway, non-oxidative phase, fructose-6P => ribose-5P (module M00007, complete in this genome)]
(1) D-Fructose 6-phosphate + D-Glyceraldehyde 3-phosphate <=> D-Erythrose 4-phosphate + D-Xylulose 5-phosphate (R01067, EC 2.2.1.1). Catalysed by transketolase: tkt-1 (LMOSLCC5850_0344), LMOSLCC5850_1038, LMOSLCC5850_1039, tkt-2 (LMOSLCC5850_1364), tkt-3 (LMOSLCC5850_2672).
(2) D-Erythrose 4-phosphate + D-Fructose 6-phosphate <=> Sedoheptulose 7-phosphate + D-Glyceraldehyde 3-phosphate. Sedoheptulose 7-phosphate + D-Glyceraldehyde 3-phosphate <=> D-Erythrose 4-phosphate + D-Fructose 6-phosphate (R08575, EC 2.2.1.2). Catalysed by transaldolase: talC-1 (LMOSLCC5850_0345), talC-2 (LMOSLCC5850_2756).
(3) Sedoheptulose 7-phosphate + D-Glyceraldehyde 3-phosphate <=> D-Ribose 5-phosphate + D-Xylulose 5-phosphate (R01641, EC 2.2.1.1). Catalysed by transketolase: tkt-1, LMOSLCC5850_1038, LMOSLCC5850_1039, tkt-2, tkt-3.
(4) D-Xylulose 5-phosphate <=> D-Ribulose 5-phosphate. D-Ribulose 5-phosphate <=> D-Xylulose 5-phosphate (R01529, EC 5.1.3.1). Catalysed by ribulose-phosphate 3-epimerase: LMOSLCC5850_0492, rpe-1 (LMOSLCC5850_0498), LMOSLCC5850_0738, rpe-2 (LMOSLCC5850_1880), rpe-3 (LMOSLCC5850_2671), LMOSLCC5850_2673.
(5) D-Ribulose 5-phosphate <=> D-Ribose 5-phosphate. D-Ribose 5-phosphate <=> D-Ribulose 5-phosphate (R01056, EC 5.3.1.6). Catalysed by ribose 5-phosphate isomerase A: rpiA (LMOSLCC5850_0981); ribose 5-phosphate isomerase B: rpiB-1 (LMOSLCC5850_0347), rpiB-2 (LMOSLCC5850_0491), rpiB (LMOSLCC5850_0739), rpiB-3 (LMOSLCC5850_2674), rpiB-4 (LMOSLCC5850_2686).

[Citrate cycle, first carbon oxidation, oxaloacetate => 2-oxoglutarate (module M00010, complete in this genome)]
(1) Oxaloacetate + Acetyl-CoA => Citrate. Citrate + CoA <=> Acetyl-CoA + H2O + Oxaloacetate (R00351, EC 2.3.3.1, 2.3.3.5). Catalysed by citrate synthase: citZ (LMOSLCC5850_1631).
(2) Citrate => Isocitrate. Citrate <=> cis-Aconitate + H2O (R01325, EC 4.2.1.3). Catalysed by aconitate hydratase: acnA (LMOSLCC5850_1706). Then: Isocitrate <=> cis-Aconitate + H2O (R01900, EC 4.2.1.3). Catalysed by aconitate hydratase: acnA. Alternatively: Citrate <=> Isocitrate (R01324, EC 4.2.1.3). Catalysed by aconitate hydratase: acnA.
(3) Isocitrate => 2-Oxoglutarate. Isocitrate + NADP+ <=> Oxalosuccinate + NADPH + H+ (R01899, EC 1.1.1.42). Catalysed by isocitrate dehydrogenase: citC (LMOSLCC5850_1630). Then: Oxalosuccinate <=> 2-Oxoglutarate + CO2 (R00268, EC 1.1.1.42). Catalysed by isocitrate dehydrogenase: citC. Alternatively: Isocitrate + NADP+ <=> 2-Oxoglutarate + CO2 + NADPH + H+ (R00267, EC 1.1.1.42). Catalysed by isocitrate dehydrogenase: citC.

[Proline biosynthesis, glutamate => proline (module M00015, complete in this genome)]
(1) L-Glutamate => L-Glutamyl 5-phosphate. ATP + L-Glutamate <=> ADP + L-Glutamyl 5-phosphate (R00239, EC 2.7.2.11). Catalysed by glutamate 5-kinase: proB (LMOSLCC5850_1318).
(2) L-Glutamyl 5-phosphate => L-Glutamate 5-semialdehyde. L-Glutamate 5-semialdehyde + Orthophosphate + NADP+ <=> L-Glutamyl 5-phosphate + NADPH + H+ (R03313, EC 1.2.1.41). Catalysed by glutamate-5-semialdehyde dehydrogenase: proA (LMOSLCC5850_1317).
(3) L-Glutamate 5-semialdehyde => (S)-1-Pyrroline-5-carboxylate. L-Glutamate 5-semialdehyde <=> (S)-1-Pyrroline-5-carboxylate + H2O (R03314). Non-enzymatic.
(4) (S)-1-Pyrroline-5-carboxylate => L-Proline. L-Proline + NADP+ <=> (S)-1-Pyrroline-5-carboxylate + NADPH + H+ (R01251, EC 1.5.1.2). Catalysed by pyrroline-5-carboxylate reductase: proC (LMOSLCC5850_0399), proG (LMOSLCC5850_1446).

[Arginine biosynthesis, ornithine => arginine (module M00844, complete in this genome)]
(1) Carbamoyl phosphate + L-Ornithine => L-Citrulline. Carbamoyl phosphate + L-Ornithine <=> Orthophosphate + L-Citrulline (R01398, EC 2.1.3.3). Catalysed by ornithine carbamoyltransferase: argF (LMOSLCC5850_1652).
(2) L-Citrulline + L-Aspartate => N-(L-Arginino)succinate. ATP + L-Citrulline + L-Aspartate <=> AMP + Diphosphate + N-(L-Arginino)succinate (R01954, EC 6.3.4.5). Catalysed by argininosuccinate synthase: argG (LMOSLCC5850_2152).
(3) N-(L-Arginino)succinate => L-Arginine + Fumarate. N-(L-Arginino)succinate <=> Fumarate + L-Arginine (R01086, EC 4.3.2.1). Catalysed by argininosuccinate lyase: argH (LMOSLCC5850_2153).

[Cysteine biosynthesis, serine => cysteine (module M00021, complete in this genome)]
(1) L-Serine => O-Acetyl-L-serine. L-Serine + Acetyl-CoA <=> O-Acetyl-L-serine + CoA (R00586, EC 2.3.1.30). Catalysed by serine O-acetyltransferase: cysE (LMOSLCC5850_0233).
(2) O-Acetyl-L-serine + Hydrogen sulfide => L-Cysteine. O-Acetyl-L-serine + Hydrogen sulfide <=> L-Cysteine + Acetate (R00897, EC 2.5.1.47). Catalysed by cysteine synthase: cysK (LMOSLCC5850_0217).

[Lysine biosynthesis, succinyl-DAP pathway, aspartate => lysine (module M00016, partly present)]
(1) L-Aspartate => 4-Phospho-L-aspartate. Reaction R00480 (LMOSLCC5850_1225, dapG, LMOSLCC5850_2379), as in step 1 of module M00525.
(2) 4-Phospho-L-aspartate => L-Aspartate 4-semialdehyde. Reaction R02291 (asd), as in step 2 of module M00525.
(3) L-Aspartate 4-semialdehyde => (2S,4S)-4-Hydroxy-2,3,4,5-tetrahydrodipicolinate. Reaction R10147 (dapA), as in step 3 of module M00525.
(4) (2S,4S)-4-Hydroxy-2,3,4,5-tetrahydrodipicolinate => 2,3,4,5-Tetrahydrodipicolinate. Reaction R04198 (dapB), as in step 4 of module M00525. Alternatively: Reaction R04199 (dapB), as in step 4 of module M00525.
(5) 2,3,4,5-Tetrahydrodipicolinate => N-Succinyl-2-L-amino-6-oxoheptanedioate. Reaction R04365. No gene is listed for this step.
(6) N-Succinyl-2-L-amino-6-oxoheptanedioate => N-Succinyl-LL-2,6-diaminoheptanedioate. N-Succinyl-LL-2,6-diaminoheptanedioate + 2-Oxoglutarate <=> N-Succinyl-2-L-amino-6-oxoheptanedioate + L-Glutamate (R04475, EC 2.6.1.17). Catalysed by acetylornithine/N-succinyldiaminopimelate aminotransferase: argD.
(7) N-Succinyl-LL-2,6-diaminoheptanedioate => LL-2,6-Diaminoheptanedioate. N-Succinyl-LL-2,6-diaminoheptanedioate + H2O <=> Succinate + LL-2,6-Diaminoheptanedioate (R02734, EC 3.5.1.18). Catalysed by succinyl-diaminopimelate desuccinylase: dapE (LMOSLCC5850_0257), pepV (LMOSLCC5850_1685).
(8) LL-2,6-Diaminoheptanedioate => meso-2,6-Diaminoheptanedioate. Reaction R02735 (dapF), as in step 8 of module M00525.
(9) meso-2,6-Diaminoheptanedioate => L-Lysine. Reaction R00451 (lysA), as in step 9 of module M00525.

[Phenylalanine biosynthesis, chorismate => phenylpyruvate => phenylalanine (module M00024, partly present)]
(1) Chorismate <=> Prephenate (R01715, EC 5.4.99.5). Catalysed by chorismate mutase: aroH (LMOSLCC5850_1988); 3-deoxy-7-phosphoheptulonate synthase / chorismate mutase: LMOSLCC5850_1665.
(2) Prephenate => Phenylpyruvate. Prephenate <=> Phenylpyruvate + H2O + CO2 (R01373, EC 4.2.1.51). Catalysed by prephenate dehydratase: pheA (LMOSLCC5850_1599).
(3) Phenylpyruvate => L-Phenylalanine. L-Phenylalanine + 2-Oxoglutarate <=> Phenylpyruvate + L-Glutamate (R00694, EC 2.6.1.1, 2.6.1.9). Catalysed by aspartate aminotransferase: aspB-1 (LMOSLCC5850_1959); histidinol-phosphate aminotransferase: hisC.

[Tyrosine biosynthesis, chorismate => HPP => tyrosine (module M00025, partly present)]
(1) Chorismate => Prephenate. Reaction R01715 (aroH, LMOSLCC5850_1665), as in step 1 of module M00024.
(2) Prephenate => 3-(4-Hydroxyphenyl)pyruvate. Prephenate + NAD+ <=> 3-(4-Hydroxyphenyl)pyruvate + CO2 + NADH + H+ (R01728, EC 1.3.1.12). Catalysed by prephenate dehydrogenase: tyrA (LMOSLCC5850_1986).
(3) 3-(4-Hydroxyphenyl)pyruvate => L-Tyrosine. L-Tyrosine + 2-Oxoglutarate <=> 3-(4-Hydroxyphenyl)pyruvate + L-Glutamate (R00734, EC 2.6.1.1, 2.6.1.9). Catalysed by aspartate aminotransferase: aspB-1; histidinol-phosphate aminotransferase: hisC.

[Isoleucine biosynthesis, pyruvate => 2-oxobutanoate (module M00535, partly present)]
(1) Pyruvate => (R)-2-Methylmalate. Reaction R07399. No gene is listed for this step.
(2) (R)-2-Methylmalate => 2-Methylmaleate. (R)-2-Methylmalate <=> 2-Methylmaleate + H2O (R03896, EC 4.2.1.35). Catalysed by 3-isopropylmalate/(R)-2-methylmalate dehydratase large subunit: leuC (LMOSLCC5850_2051); 3-isopropylmalate/(R)-2-methylmalate dehydratase small subunit: leuD (LMOSLCC5850_2052).
(3) 2-Methylmaleate => D-erythro-3-Methylmalate. 2-Methylmaleate + H2O <=> D-erythro-3-Methylmalate (R03898, EC 4.2.1.35). Catalysed by 3-isopropylmalate/(R)-2-methylmalate dehydratase large subunit: leuC; 3-isopropylmalate/(R)-2-methylmalate dehydratase small subunit: leuD.
(4) D-erythro-3-Methylmalate => 2-Oxobutanoate. 2-Oxobutanoate + CO2 + NADH + H+ <=> D-erythro-3-Methylmalate + NAD+ (R00994, EC 1.1.1.85). Catalysed by 3-isopropylmalate dehydrogenase: leuB (LMOSLCC5850_2050).

[Cysteine biosynthesis, methionine => cysteine (module M00609, partly present)]
(1) L-Methionine => S-Adenosyl-L-methionine. Orthophosphate + Diphosphate + S-Adenosyl-L-methionine <=> ATP + L-Methionine + H2O (R00177, EC 2.5.1.6). Catalysed by S-adenosylmethionine synthetase: metK (LMOSLCC5850_1727).
(2) S-Adenosyl-L-methionine => S-Adenosyl-L-homocysteine. Reaction R10404. No gene is listed for this step.
(3) S-Adenosyl-L-homocysteine => S-Ribosyl-L-homocysteine. S-Adenosyl-L-homocysteine + H2O <=> S-Ribosyl-L-homocysteine + Adenine (R00194, EC 3.2.2.9). Catalysed by adenosylhomocysteine nucleosidase: LMOSLCC5850_1556.
(4) S-Ribosyl-L-homocysteine => L-Homocysteine. S-Ribosyl-L-homocysteine <=> (S)-4,5-Dihydroxypentane-2,3-dione + L-Homocysteine (R01291, EC 4.4.1.21). Catalysed by S-ribosylhomocysteine lyase: luxS (LMOSLCC5850_1346).
(5) L-Homocysteine => L-Cystathionine. Reaction R10305. No gene is listed for this step.
(6) L-Cystathionine => L-Cysteine. Reaction R01001. No gene is listed for this step.

[Serine biosynthesis, glycerate-3P => serine (module M00020, partly present)]
(1) 3-Phospho-D-glycerate <=> 3-Phosphonooxypyruvate. 3-Phospho-D-glycerate + NAD+ <=> 3-Phosphonooxypyruvate + NADH + H+ (R01513, EC 1.1.1.95). Catalysed by D-3-phosphoglycerate dehydrogenase / 2-oxoglutarate reductase: LMOSLCC5850_2834.
(2) 3-Phosphonooxypyruvate <=> O-Phospho-L-serine. O-Phospho-L-serine + 2-Oxoglutarate <=> 3-Phosphonooxypyruvate + L-Glutamate (R04173, EC 2.6.1.52). Catalysed by phosphoserine aminotransferase: serC (LMOSLCC5850_2835).
(3) O-Phospho-L-serine => L-Serine. Reaction R00582. No gene is listed for this step.

[Formaldehyde assimilation, ribulose monophosphate pathway (module M00345, partly present)]
(1) D-Ribulose 5-phosphate + Formaldehyde <=> D-arabino-Hex-3-ulose 6-phosphate. Reaction R05338. No gene is listed for this step.
(2) D-arabino-Hex-3-ulose 6-phosphate <=> D-Fructose 6-phosphate. Reaction R05339. No gene is listed for this step.
(3) D-Fructose 6-phosphate <=> D-Fructose 1,6-bisphosphate. ATP + D-Fructose 6-phosphate <=> ADP + D-Fructose 1,6-bisphosphate (R00756, EC 2.7.1.11). Catalysed by 6-phosphofructokinase 1: pfk (LMOSLCC5850_1635).
(4) D-Fructose 1,6-bisphosphate <=> D-Glyceraldehyde 3-phosphate. D-Fructose 1,6-bisphosphate <=> Glycerone phosphate + D-Glyceraldehyde 3-phosphate (R01068, EC 4.1.2.13). Catalysed by fructose-bisphosphate aldolase, class II: LMOSLCC5850_0361, LMOSLCC5850_2198, LMOSLCC5850_2199.

[Further reactions]
* L-Threonine => 2-Oxobutanoate. L-Threonine <=> 2-Oxobutanoate + Ammonia (R00996, EC 4.3.1.19). Catalysed by threonine dehydratase: ilvA (LMOSLCC5850_2053).
* O-Phospho-L-homoserine => L-Threonine. O-Phospho-L-homoserine + H2O <=> L-Threonine + Orthophosphate (R01466, EC 4.2.3.1). Catalysed by threonine synthase: thrC (LMOSLCC5850_2550).
* L-Arogenate => L-Phenylalanine. L-Arogenate <=> L-Phenylalanine + H2O + CO2 (R00691, EC 4.2.1.51). Catalysed by prephenate dehydratase: pheA.
* D-Ribose 5-phosphate => 5-Phospho-alpha-D-ribose 1-diphosphate. ATP + D-Ribose 5-phosphate <=> AMP + 5-Phospho-alpha-D-ribose 1-diphosphate (R01049, EC 2.7.6.1). Catalysed by ribose-phosphate pyrophosphokinase: prs-1 (LMOSLCC5850_0193), prs-2 (LMOSLCC5850_0502).
* Pyruvate => Oxaloacetate. ATP + Pyruvate + HCO3- <=> ADP + Orthophosphate + Oxaloacetate (R00344, EC 6.4.1.1). Catalysed by pyruvate carboxylase: pycA (LMOSLCC5850_1078).
* 3-Methyl-2-oxobutanoic acid => alpha-Isopropylmalate. alpha-Isopropylmalate + CoA <=> Acetyl-CoA + 3-Methyl-2-oxobutanoic acid + H2O (R01213, EC 2.3.3.13). Catalysed by 2-isopropylmalate synthase: leuA (LMOSLCC5850_2049).
* alpha-Isopropylmalate => (2R,3S)-3-Isopropylmalate. (2R,3S)-3-Isopropylmalate <=> alpha-Isopropylmalate (R10170, EC 4.2.1.33). Catalysed by 3-isopropylmalate/(R)-2-methylmalate dehydratase large subunit: leuC; 3-isopropylmalate/(R)-2-methylmalate dehydratase small subunit: leuD.
* (2R,3S)-3-Isopropylmalate => 4-Methyl-2-oxopentanoate. (2R,3S)-3-Isopropylmalate + NAD+ <=> 4-Methyl-2-oxopentanoate + CO2 + NADH + H+ (R10052, EC 1.1.1.85). Catalysed by 3-isopropylmalate dehydrogenase: leuB.
* L-Aspartate <=> Oxaloacetate. L-Aspartate + 2-Oxoglutarate <=> Oxaloacetate + L-Glutamate (R00355, EC 2.6.1.1). Catalysed by aspartate aminotransferase: aspB-1.
* L-Aspartate => L-Asparagine. ATP + L-Aspartate + L-Glutamine + H2O <=> AMP + Diphosphate + L-Asparagine + L-Glutamate (R00578, EC 6.3.5.4). Catalysed by asparagine synthase (glutamine-hydrolysing): asnB (LMOSLCC5850_1726).
* L-Glutamate => L-Glutamine. ATP + L-Glutamate + Ammonia <=> ADP + Orthophosphate + L-Glutamine (R00253, EC 6.3.1.2). Catalysed by glutamine synthetase: glnA (LMOSLCC5850_1358).
* L-Glutamine => L-Glutamate. 2 L-Glutamate + NADP+ <=> L-Glutamine + 2-Oxoglutarate + NADPH + H+ (R00114, EC 1.4.1.13). Catalysed by glutamate synthase (NADPH) large chain: gltB (LMOSLCC5850_1796); glutamate synthase (NADPH) small chain: gltD (LMOSLCC5850_1795).
* Glycine <=> L-Serine. 5,10-Methylenetetrahydrofolate + Glycine + H2O <=> Tetrahydrofolate + L-Serine (R00945, EC 2.1.2.1). Catalysed by glycine hydroxymethyltransferase: glyA (LMOSLCC5850_2543).
* L-Serine => Pyruvate. L-Serine <=> Pyruvate + Ammonia (R00220, EC 4.3.1.17, 4.3.1.19). Catalysed by L-serine dehydratase: sdhA (LMOSLCC5850_1874), sdhB (LMOSLCC5850_1875); threonine dehydratase: ilvA.
* (S)-1-Pyrroline-5-carboxylate => L-Proline. L-Proline + NAD+ <=> (S)-1-Pyrroline-5-carboxylate + NADH + H+ (R01248, EC 1.5.1.2). Catalysed by pyrroline-5-carboxylate reductase: proC, proG.
* O-Phospho-L-serine => L-Cysteine. O-Phospho-L-serine + Hydrogen sulfide <=> L-Cysteine + Orthophosphate (R07274, EC 2.5.1.47). Catalysed by cysteine synthase: cysK.
* L-Histidinol => L-Histidine. L-Histidinol + 2 NAD+ + H2O <=> L-Histidine + 2 NADH + 2 H+ (R01158, EC 1.1.1.23). Catalysed by histidinol dehydrogenase: hisD.
* L-Leucine <=> 4-Methyl-2-oxopentanoate. L-Leucine + 2-Oxoglutarate <=> 4-Methyl-2-oxopentanoate + L-Glutamate (R01090, EC 2.6.1.42). Catalysed by branched-chain amino acid aminotransferase: ilvE.

[Modules complete in this genome]
* Valine/isoleucine biosynthesis, pyruvate => valine / 2-oxobutanoate => isoleucine (M00019)
* Cysteine biosynthesis, serine => cysteine (M00021)
* Shikimate pathway, phosphoenolpyruvate + erythrose-4P => chorismate (M00022)
* Tryptophan biosynthesis, chorismate => tryptophan (M00023)
* Histidine biosynthesis, PRPP => histidine (M00026)
* Ornithine biosynthesis, glutamate => ornithine (M00028)
* Citrate cycle, first carbon oxidation, oxaloacetate => 2-oxoglutarate (M00010)
* Glycolysis, core module involving three-carbon compounds (M00002)
* PRPP biosynthesis, ribose-5P => PRPP (M00005)
* Lysine biosynthesis, acetyl-DAP pathway, aspartate => lysine (M00525)
* Pentose phosphate pathway, non-oxidative phase, fructose-6P => ribose-5P (M00007)
* Proline biosynthesis, glutamate => proline (M00015)
* Methionine biosynthesis, aspartate => homoserine => methionine (M00017)
* Threonine biosynthesis, aspartate => homoserine => threonine (M00018)
* Isoleucine biosynthesis, threonine => 2-oxobutanoate => isoleucine (M00570)
* Leucine biosynthesis, 2-oxoisovalerate => 2-oxoisocaproate (M00432)
* Arginine biosynthesis, ornithine => arginine (M00844)
